Valine, leucine and isoleucine biosynthesis in Staphylococcus aureus subsp. aureus 11819-97
Subsystem of Path2Models BMID000000142212, a genome-scale metabolic model of Staphylococcus aureus subsp. aureus 11819-97. It holds 24 reactions and 12 genes.
The model assigns no subsystems; reactions are grouped by the KEGG pathway of their KEGG reaction, so a group may be only a fragment of its pathway. Arrows are two-way because the pipeline did not curate directions.

1. R03898 (MNXR15483_i), EC 4.2.1.35
   H2O + citraconate(2-) <-> D-erythro-3-methylmalate(2-)  (intracellular)
   Genes: MS7_2071 or MS7_2072

2. (2R,3S)-3-methylmalate:NAD+ oxidoreductase (MNXR14719_i), EC 1.1.1.85, 1.1.1.n5
   NADH(2-) + CO(2) + 2-oxobutanoate <-> D-erythro-3-methylmalate(2-) + NAD(+)  (intracellular)
   Genes: MS7_2070

3. 3-Isopropylmalate:NAD+ oxidoreductase (MNXR3132_i), EC 1.1.1.85
   H(+) + NADH(2-) + (2S)-2-isopropyl-3-oxosuccinate(2-) <-> NAD(+) + (2R,3S)-3-isopropylmalate(2-)  (intracellular)
   Genes: MS7_2070

4. 3-Isopropylmalate hydro-lyase (MNXR3133_i), EC 4.2.1.33
   (2R,3S)-3-isopropylmalate(2-) <-> 2-isopropylmaleate(2-) + H2O  (intracellular)
   Genes: MS7_2071 or MS7_2072

5. 2-Isopropylmalate hydro-lyase (MNXR3134_i), EC 4.2.1.33
   (2S)-2-isopropylmalate(2-) <-> 2-isopropylmaleate(2-) + H2O  (intracellular)
   Genes: MS7_2071 or MS7_2072

6. L-leucine:NAD+ oxidoreductase (deaminating) (MNXR5732_i), EC 1.4.1.9
   H(+) + NADH(2-) + NH4(+) + 4-methyl-2-oxopentanoate <-> L-leucine zwitterion + H2O + NAD(+)  (intracellular)
   Genes: MS7_0544

7. L-Leucine:2-oxoglutarate aminotransferase (MNXR31792_i), EC 2.6.1.42, 2.6.1.6, 2.6.1.67
   4-methyl-2-oxopentanoate + L-glutamate <-> L-leucine zwitterion + 2-oxoglutarate  (intracellular)
   Genes: MS7_0544

8. L-Valine:2-oxoglutarate aminotransferase (MNXR32586_i), EC 2.6.1.42, 2.6.1.6
   3-methyl-2-oxobutanoate + L-glutamate <-> L-valine zwitterion + 2-oxoglutarate  (intracellular)
   Genes: MS7_0544

9. L-Isoleucine:2-oxoglutarate aminotransferase (MNXR31743_i), EC 2.6.1.42, 2.6.1.67
   2-oxoglutarate + L-isoleucine zwitterion <-> (S)-3-methyl-2-oxovalerate + L-glutamate  (intracellular)
   Genes: MS7_0544

10. (R)-2,3-Dihydroxy-3-methylpentanoate hydro-lyase (MNXR1536_i), EC 4.2.1.9
   H2O + (S)-3-methyl-2-oxovalerate <-> (2R,3R)-2,3-dihydroxy-3-methylpentanoate  (intracellular)
   Genes: MS7_2065

11. (R)-2,3-Dihydroxy-3-methylpentanoate:NADP+ oxidoreductase (isomerizing) (MNXR15892_i), EC 1.1.1.86
   H(+) + (R)-3-hydroxy-3-methyl-2-oxopentanoate + NADPH <-> (2R,3R)-2,3-dihydroxy-3-methylpentanoate + NADP(+)  (intracellular)
   Genes: MS7_2068

12. (R)-2,3-Dihydroxy-3-methylbutanoate:NADP+ oxidoreductase (isomerizing) (MNXR15675_i), EC 1.1.1.86
   H(+) + 3-hydroxy-3-methyl-2-oxobutanoate + NADPH <-> NADP(+) + 2,3-dihydroxy-3-methylbutanoate  (intracellular)
   Genes: MS7_2068

13. 2,3-Dihydroxy-3-methylbutanoate hydro-lyase (MNXR1535_i), EC 4.2.1.9
   2,3-dihydroxy-3-methylbutanoate <-> H2O + 3-methyl-2-oxobutanoate  (intracellular)
   Genes: MS7_2065

14. acetyl-CoA:3-methyl-2-oxobutanoate C-acetyltransferase (thioester-hydrolysing, carboxymethyl-forming) (MNXR3135_i), EC 2.3.3.13, 4.1.3.12
   H2O + acetyl-CoA(4-) + 3-methyl-2-oxobutanoate <-> H(+) + CoA + (2S)-2-isopropylmalate(2-)  (intracellular)
   Genes: MS7_2069

15. L-Valine:pyruvate aminotransferase (MNXR5342_i), EC 2.6.1.66
   3-methyl-2-oxobutanoate + L-alanine zwitterion <-> L-valine zwitterion + pyruvate  (intracellular)
   Genes: MS7_0544

16. pyruvate:2-oxobutanoate acetaldehydetransferase (decarboxylating) (MNXR385_i), EC 2.2.1.6, 4.1.3.18
   H(+) + 2-oxobutanoate + pyruvate <-> (S)-2-hydroxy-2-ethyl-3-oxobutanoate + CO(2)  (intracellular)
   Genes: MS7_2066 or MS7_2067 or MS7_2235

17. (S)-2-Aceto-2-hydroxybutanoate:NADP+ oxidoreductase (isomerizing) (MNXR15893_i), EC 1.1.1.86, 5.4.99.3
   (S)-2-hydroxy-2-ethyl-3-oxobutanoate <-> (R)-3-hydroxy-3-methyl-2-oxopentanoate  (intracellular)
   Genes: MS7_2068

18. pyruvate:pyruvate acetaldehydetransferase (decarboxylating) (MNXR392_i), EC 2.2.1.6, 4.1.3.18
   H(+) + 2 pyruvate <-> CO(2) + 2-acetyllactate  (intracellular)
   Genes: MS7_2066 or MS7_2067 or MS7_2235

19. 2-Acetolactate methylmutase (MNXR6714_i), EC 1.1.1.86, 5.4.99.3
   3-hydroxy-3-methyl-2-oxobutanoate <-> 2-acetyllactate  (intracellular)
   Genes: MS7_2068

20. R01652 (MNXR3962_i), EC 1.1.1.85
   H(+) + (2S)-2-isopropyl-3-oxosuccinate(2-) <-> CO(2) + 4-methyl-2-oxopentanoate  (intracellular)
   Genes: MS7_2070

21. L-Valine:NAD+ oxidoreductase(deaminating) (MNXR14818_i), EC 1.4.1.23, 1.4.1.9
   H(+) + NADH(2-) + NH4(+) + 3-methyl-2-oxobutanoate <-> L-valine zwitterion + H2O + NAD(+)  (intracellular)
   Genes: MS7_0544

22. L-Isoleucine:NAD+ oxidoreductase(deaminating) (MNXR14982_i), EC 1.4.1.9
   H2O + L-isoleucine zwitterion + NAD(+) <-> H(+) + NADH(2-) + NH4(+) + (S)-3-methyl-2-oxovalerate  (intracellular)
   Genes: MS7_0544

23. L-threonine ammonia-lyase (2-oxobutanoate-forming) (MNXR5058_i), EC 4.3.1.19
   NH4(+) + 2-oxobutanoate <-> L-threonine zwitterion  (intracellular)
   Genes: MS7_1394 or MS7_2073

24. (R)-2-Methylmalate hydro-lyase (MNXR7636_i), EC 4.2.1.35
   H2O + citraconate(2-) <-> D-citramalate(2-)  (intracellular)
   Genes: MS7_2071 or MS7_2072

Genes: MS7_1394, MS7_2073, MS7_0544, MS7_2071, MS7_2072, MS7_2070, MS7_2068, MS7_2069, MS7_2065, MS7_2066, MS7_2067, MS7_2235